Phospholipid Biosynthesis CL(10:0/10:0/10:0/10:0) (SMP0563424)

Organism: Bacteroides plebeius
Category: Metabolite Pathway / Metabolic
Propagated by homology from SMP0001758

Summary
Phospholipids are membrane components in E. coli. The major phospholipids of E. coli are phosphatidylethanolamine, phosphatidylglycerol, and cardiolipin. All phospholipids contain sn-glycerol-3-phosphate esterified with fatty acids at the sn-1 and sn-2 positions. The reaction starts from a glycerone phosphate (dihydroxyacetone phosphate) produced in glycolysis. The glycerone phosphate is transformed into an sn-glycerol 3-phosphate (glycerol 3 phosphate) by NADPH-driven glycerol-3-phosphate dehydrogenase. sn-Glycerol 3-phosphate is transformed to a 1-acyl-sn-glycerol 3-phosphate (lysophosphatidic acid). This can be achieved by an sn-glycerol-3-phosphate acyltransferase that interacts either with a long-chain acyl-CoA or with an acyl-[acp]. The 1-acyl-sn-glycerol 3-phosphate is transformed into a 1,2-diacyl-sn-glycerol 3-phosphate (phosphatidic acid) through a 1-acylglycerol-3-phosphate O-acyltransferase. This compound is then converted into a CPD-diacylglycerol through a CTP phosphatidate cytididyltransferase. CPD-diacylglycerol can be transformed either into an L-1-phosphatidylserine or an L-1-phosphatidylglycerol-phosphate through a phosphatidylserine synthase or a phosphatidylglycerophosphate synthase, respectively. The L-1-phosphatidylserine transforms into L-1-phosphatidylethanolamine through a phosphatidylserine decarboxylase. On the other hand, L-1-phosphatidylglycerol-phosphate gets transformed into an L-1-phosphatidyl-glycerol through a phosphatidylglycerophosphatase. These 2 products combine to produce a cardiolipin and an ethanolamine. The L-1 phosphatidyl-glycerol can also interact with cardiolipin synthase resulting in a glycerol and a cardiolipin.